bin11.mdl (vicru93/Community-scale-metabolic-modelling-in-AD): Reactions with no subsystem
Organism: an organism or community that the file does not name
77 reactions and 232 genes.

reaction | equation | compartment | EC | gene rule | PMID
FACOAL160(ISO) | ATP + CoA + fa6 => PPi + AMP + fa6coa | cytosol | 6.2.1.3 | bin11_IDBA_re-assembly_contigs.fa_assembly.RAST.CDS.778_mRNA and bin11_IDBA_re-assembly_contigs.fa_assembly.RAST.CDS.778 | -
[Acyl-carrier-protein] acetyltransferase | CoA + Myristoyl-ACP <=> Myristoyl-CoA + ACP | cytosol | - | bin11_IDBA_re-assembly_contigs.fa_assembly.RAST.CDS.1712 and bin11_IDBA_re-assembly_contigs.fa_assembly.RAST.CDS.1712_mRNA | -
GramNegativeBiomass | 0.0121667 DNA + 0.544167 Protein + 0.191167 mRNA + 0.00160004 CoA + 0.00160004 ACP + 0.00160004 NAD + 0.00160004 NADP + 0.00160004 K+ + 0.00160004 Mg + 0.00160004 fe3 + 0.00160004 Ca2+ + 0.00160004 Cl- + 0.00160004 Co2+ + 0.00160004 Cu2+ + 0.00160004 FAD + 0.00160004 Fe2+ + 0.00160004 Mn2+ + 0.00160004 Sulfate + 0.00160004 Zn2+ + 0.00160004 Pyridoxal phosphate + 0.00160004 Riboflavin + 0.00160004 S-Adenosyl-L-methionine + 0.00160004 10-Formyltetrahydrofolate + 0.00160004 Tetrahydrofolate + 0.00160004 5-Methyltetrahydrofolate + 0.00160004 GSH + 0.00160004 Heme + 0.00160004 Siroheme + 0.00160004 Spermidine + 0.00160004 Putrescine + 0.00160004 TPP + 0.00160004 Ubiquinone-8 + 0.00160004 2-Demethylmenaquinone 8 + 0.00160004 Menaquinone 8 + 0.00160004 Calomide + 0.0248035 Stearoylcardiolipin (B. subtilis) + 0.0248035 Phosphatidylglycerol dioctadecanoyl + 0.0248035 phosphatidylethanolamine dioctadecanoyl + 0.0320793 Lauroyl-KDO2-lipid IV(A) + 0.0320793 Bactoprenyl diphosphate + 0.0320793 Peptidoglycan polymer (n subunits) + 40 ATP + 40 H2O => 0.00160004 apo-ACP + 39.9984 Phosphate + 0.00160004 Dimethylbenzimidazole + 0.00160004 Cobinamide + 0.0320793 Peptidoglycan polymer (n-1 subunits) + 40 ADP + 40 H+ + Biomass | cytosol | - | - | -
Peptidoglycan subunit synthesis | Undecaprenyl-diphospho-N-acetylmuramoyl--N-acetylglucosamine-L-ala-D-glu-meso-2-6-diaminopimeloyl-D-ala-D-ala + Peptidoglycan polymer (n-1 subunits) <=> Bactoprenyl diphosphate + Peptidoglycan polymer (n subunits) | cytosol | - | bin11_IDBA_re-assembly_contigs.fa_assembly.RAST.CDS.1759 | -
10-Formyltetrahydrofolate:L-glutamate ligase (ADP-forming) | ATP + L-Glutamate + 10-Formyltetrahydrofolate => ADP + Phosphate + H+ + 10-Formyl-THF-L-glutamate | cytosol | 6.3.2.12, 6.3.2.17 | bin11_IDBA_re-assembly_contigs.fa_assembly.RAST.CDS.1824 and bin11_IDBA_re-assembly_contigs.fa_assembly.RAST.CDS.664 | -
anteisopentadecanoyl-UDP-glucosyltransferase (monoglucosyl) | UDP-glucose + 1,2-Dianteisopentadecanoyl-sn-glycerol <=> UDP + Monoglucosyl-1,2 dianteisopentadecanoylglycerol | cytosol | - | bin11_IDBA_re-assembly_contigs.fa_assembly.RAST.CDS.3028 | -
anteisopentadecanoyl-UDP-glucosyltransferase (diglucosyl) | UDP-glucose + Monoglucosyl-1,2 dianteisopentadecanoylglycerol <=> UDP + Diglucosyl-1,2 dianteisopentadecanoylglycerol | cytosol | - | bin11_IDBA_re-assembly_contigs.fa_assembly.RAST.CDS.3028 | -
isopentadecanoyl-CDPdiacylglycerol:sn-glycerol-3-phosphate 3-phosphatidyltransferase | Glycerol-3-phosphate + CDP-1,2-diisopentadecanoylglycerol <=> CMP + Diisopentadecanoylphosphatidylglycerophosphate | cytosol | 2.7.8.5 | bin11_IDBA_re-assembly_contigs.fa_assembly.RAST.CDS.393 and bin11_IDBA_re-assembly_contigs.fa_assembly.RAST.CDS.393_mRNA | -
5-methyl-3-hydroxy-hexanoyl-ACP hydro-lyase | 5-methyl-3-hydroxy-hexanoyl-ACP <=> H2O + 5-methyl-trans-hex-2-enoyl-ACP | cytosol | 4.2.1.0 | bin11_IDBA_re-assembly_contigs.fa_assembly.RAST.CDS.1541 and bin11_IDBA_re-assembly_contigs.fa_assembly.RAST.CDS.1541_mRNA | -
7-methyl-3-hydroxy-octanoyl-ACP hydro-lyase | 7-methyl-3-hydroxy-octanoyl-ACP <=> H2O + 7-methyl-trans-oct-2-enoyl-ACP | cytosol | 4.2.1.0 | bin11_IDBA_re-assembly_contigs.fa_assembly.RAST.CDS.1541 and bin11_IDBA_re-assembly_contigs.fa_assembly.RAST.CDS.1541_mRNA | -
anteisoheptadecanoyl-UDP-glucosyltransferase (monoglucosyl) | UDP-glucose + 1,2-Dianteisoheptadecanoyl-sn-glycerol <=> UDP + Monoglucosyl-1,2 dianteisoheptadecanoylglycerol | cytosol | - | bin11_IDBA_re-assembly_contigs.fa_assembly.RAST.CDS.3028 | -
anteisoheptadecanoyl-UDP-glucosyltransferase (diglucosyl) | UDP-glucose + Monoglucosyl-1,2 dianteisoheptadecanoylglycerol <=> UDP + Diglucosyl-1,2 dianteisoheptadecanoylglycerol | cytosol | - | bin11_IDBA_re-assembly_contigs.fa_assembly.RAST.CDS.3028 | -
NAD kinase (dTTP) | NAD + TTP => NADP + H+ + dTDP | cytosol | 2.7.1.23 | bin11_IDBA_re-assembly_contigs.fa_assembly.RAST.CDS.3020_mRNA and bin11_IDBA_re-assembly_contigs.fa_assembly.RAST.CDS.3020 | -
palmitoyl-lipoteichoic acid synthesis (n=24), linked, N-acetylglucosamine substituted | 24 UDP-N-acetylglucosamine + Palmitoyllipoteichoic acid (n=24), linked, unsubstituted <=> 24 UDP + Palmitoyllipoteichoic acid (n=24), linked, N-acetyl-D-glucosamine | cytosol | 2.7.8.- | bin11_IDBA_re-assembly_contigs.fa_assembly.RAST.CDS.1562 and bin11_IDBA_re-assembly_contigs.fa_assembly.RAST.CDS.1562_mRNA | -
FACOAL150(anteiso) | ATP + CoA + fa4 => PPi + AMP + fa4coa | cytosol | 6.2.1.3 | bin11_IDBA_re-assembly_contigs.fa_assembly.RAST.CDS.778_mRNA and bin11_IDBA_re-assembly_contigs.fa_assembly.RAST.CDS.778 | -
anteisopentadecanoyl-CDPdiacylglycerol:sn-glycerol-3-phosphate 3-phosphatidyltransferase | Glycerol-3-phosphate + CDP-1,2-dianteisopentadecanoylglycerol <=> CMP + Dianteisopentadecanoylphosphatidylglycerophosphate | cytosol | 2.7.8.5 | bin11_IDBA_re-assembly_contigs.fa_assembly.RAST.CDS.393 and bin11_IDBA_re-assembly_contigs.fa_assembly.RAST.CDS.393_mRNA | -
anteisopentadecanoyl-lipoteichoic acid synthesis (n=24), linked, N-acetylglucosamine substituted | 24 UDP-N-acetylglucosamine + Anteisopentadecanoyllipoteichoic acid (n=24), linked, unsubstituted <=> 24 UDP + Anteisopentadecanoyllipoteichoic acid (n=24), linked, N-acetyl-D-glucosamine | cytosol | 2.7.8.- | bin11_IDBA_re-assembly_contigs.fa_assembly.RAST.CDS.1562 and bin11_IDBA_re-assembly_contigs.fa_assembly.RAST.CDS.1562_mRNA | -
11-methyl-3-hydroxy-dodecanoyl-ACP hydro-lyase | 11-methyl-3-hydroxy-dodecanoyl-ACP <=> H2O + 11-methyl-trans-dodec-2-enoyl-ACP | cytosol | 4.2.1.0 | bin11_IDBA_re-assembly_contigs.fa_assembly.RAST.CDS.1541 and bin11_IDBA_re-assembly_contigs.fa_assembly.RAST.CDS.1541_mRNA | -
isotetradecanoyl-UDP-glucosyltransferase (monoglucosyl) | UDP-glucose + 1,2-Diisotetradecanoyl-sn-glycerol <=> UDP + Monoglucosyl-1,2 diisotetradecanoylglycerol | cytosol | - | bin11_IDBA_re-assembly_contigs.fa_assembly.RAST.CDS.3028 | -
isotetradecanoyl-UDP-glucosyltransferase (diglucosyl) | UDP-glucose + Monoglucosyl-1,2 diisotetradecanoylglycerol <=> UDP + Diglucosyl-1,2 diisotetradecanoylglycerol | cytosol | - | bin11_IDBA_re-assembly_contigs.fa_assembly.RAST.CDS.3028 | -
isohexadecanoyl-CDPdiacylglycerol:sn-glycerol-3-phosphate 3-phosphatidyltransferase | Glycerol-3-phosphate + CDP-1,2-diisohexadecanoylglycerol <=> CMP + Diisohexadecanoylphosphatidylglycerophosphate | cytosol | 2.7.8.5 | bin11_IDBA_re-assembly_contigs.fa_assembly.RAST.CDS.393 and bin11_IDBA_re-assembly_contigs.fa_assembly.RAST.CDS.393_mRNA | -
14-methyl-3-hydroxy-hexa-decanoyl-ACP hydro-lyase | 14-methyl-3-hydroxy-hexa-decanoyl-ACP <=> H2O + 14-methyl-trans-hexa-dec-2-enoyl-ACP | cytosol | 4.2.1.0 | bin11_IDBA_re-assembly_contigs.fa_assembly.RAST.CDS.1541 and bin11_IDBA_re-assembly_contigs.fa_assembly.RAST.CDS.1541_mRNA | -
15-methyl-3-hydroxy-hexa-decanoyl-ACP hydro-lyase | 15-methyl-3-hydroxy-hexa-decanoyl-ACP <=> H2O + 15-methyl-trans-hexa-dec-2-enoyl-ACP | cytosol | 4.2.1.0 | bin11_IDBA_re-assembly_contigs.fa_assembly.RAST.CDS.1541 and bin11_IDBA_re-assembly_contigs.fa_assembly.RAST.CDS.1541_mRNA | -
acetyl-phosphate ammonia:thioredoxin disulfide oxidoreductase(glycine-forming) | H2O + NH3 + Acetylphosphate + trdox => Phosphate + Glycine + H+ + trdrd | cytosol | 1.21.4.2 | bin11_IDBA_re-assembly_contigs.fa_assembly.RAST.CDS.189 and bin11_IDBA_re-assembly_contigs.fa_assembly.RAST.CDS.2780 and bin11_IDBA_re-assembly_contigs.fa_assembly.RAST.CDS.2597 and bin11_IDBA_re-assembly_contigs.fa_assembly.RAST.CDS.2782 and bin11_IDBA_re-assembly_contigs.fa_assembly.RAST.CDS.2779 and bin11_IDBA_re-assembly_contigs.fa_assembly.RAST.CDS.2781 and bin11_IDBA_re-assembly_contigs.fa_assembly.RAST.CDS.190 | -
Protein synthesis (B. subtilis) | 0.388589 L-Glutamate + 27.685 H2O + 35.595 ATP + 0.904338 Glycine + 0.759012 L-Alanine + 0.506271 L-Lysine + 0.356206 L-Aspartate + 0.437557 L-Arginine + 0.388589 L-Glutamine + 0.318295 L-Serine + 0.226677 L-Methionine + 0.0837204 L-Tryptophan + 0.274066 L-Phenylalanine + 0.21404 L-Tyrosine + 0.135058 L-Cysteine + 0.665814 L-Leucine + 0.140587 L-Histidine + 0.326983 L-Proline + 0.356206 L-Asparagine + 0.624744 L-Valine + 0.374372 L-Threonine + 0.428869 L-Isoleucine => Protein + 35.595 ADP + 35.595 Phosphate + 35.595 H+ | cytosol | - | bin11_IDBA_re-assembly_contigs.fa_assembly.RAST.CDS.2232 and bin11_IDBA_re-assembly_contigs.fa_assembly.RAST.CDS.2335_mRNA and bin11_IDBA_re-assembly_contigs.fa_assembly.RAST.CDS.743 and bin11_IDBA_re-assembly_contigs.fa_assembly.RAST.CDS.1227_mRNA and bin11_IDBA_re-assembly_contigs.fa_assembly.RAST.CDS.1583_mRNA and bin11_IDBA_re-assembly_contigs.fa_assembly.RAST.CDS.2335 and bin11_IDBA_re-assembly_contigs.fa_assembly.RAST.CDS.3114 and bin11_IDBA_re-assembly_contigs.fa_assembly.RAST.CDS.2461 and bin11_IDBA_re-assembly_contigs.fa_assembly.RAST.CDS.1505 and bin11_IDBA_re-assembly_contigs.fa_assembly.RAST.CDS.669 and bin11_IDBA_re-assembly_contigs.fa_assembly.RAST.CDS.660_mRNA and bin11_IDBA_re-assembly_contigs.fa_assembly.RAST.CDS.179 and bin11_IDBA_re-assembly_contigs.fa_assembly.RAST.CDS.2256_mRNA and bin11_IDBA_re-assembly_contigs.fa_assembly.RAST.CDS.279_mRNA and bin11_IDBA_re-assembly_contigs.fa_assembly.RAST.CDS.2385_mRNA and bin11_IDBA_re-assembly_contigs.fa_assembly.RAST.CDS.1430_mRNA and bin11_IDBA_re-assembly_contigs.fa_assembly.RAST.CDS.545 and bin11_IDBA_re-assembly_contigs.fa_assembly.RAST.CDS.646 and bin11_IDBA_re-assembly_contigs.fa_assembly.RAST.CDS.18 and bin11_IDBA_re-assembly_contigs.fa_assembly.RAST.CDS.644 and bin11_IDBA_re-assembly_contigs.fa_assembly.RAST.CDS.460_mRNA and bin11_IDBA_re-assembly_contigs.fa_assembly.RAST.CDS.1431 and bin11_IDBA_re-assembly_contigs.fa_assembly.RAST.CDS.2513_mRNA and bin11_IDBA_re-assembly_contigs.fa_assembly.RAST.CDS.1949_mRNA and bin11_IDBA_re-assembly_contigs.fa_assembly.RAST.CDS.2033_mRNA and bin11_IDBA_re-assembly_contigs.fa_assembly.RAST.CDS.182 and bin11_IDBA_re-assembly_contigs.fa_assembly.RAST.CDS.660 and bin11_IDBA_re-assembly_contigs.fa_assembly.RAST.CDS.644_mRNA and bin11_IDBA_re-assembly_contigs.fa_assembly.RAST.CDS.1743_mRNA and bin11_IDBA_re-assembly_contigs.fa_assembly.RAST.CDS.3114_mRNA and bin11_IDBA_re-assembly_contigs.fa_assembly.RAST.CDS.61_mRNA and bin11_IDBA_re-assembly_contigs.fa_assembly.RAST.CDS.1949 and bin11_IDBA_re-assembly_contigs.fa_assembly.RAST.CDS.1100_mRNA and bin11_IDBA_re-assembly_contigs.fa_assembly.RAST.CDS.563_mRNA and bin11_IDBA_re-assembly_contigs.fa_assembly.RAST.CDS.646_mRNA and bin11_IDBA_re-assembly_contigs.fa_assembly.RAST.CDS.1505_mRNA and bin11_IDBA_re-assembly_contigs.fa_assembly.RAST.CDS.743_mRNA and bin11_IDBA_re-assembly_contigs.fa_assembly.RAST.CDS.1171_mRNA and bin11_IDBA_re-assembly_contigs.fa_assembly.RAST.CDS.2367_mRNA and bin11_IDBA_re-assembly_contigs.fa_assembly.RAST.CDS.2384 and bin11_IDBA_re-assembly_contigs.fa_assembly.RAST.CDS.545_mRNA and bin11_IDBA_re-assembly_contigs.fa_assembly.RAST.CDS.604_mRNA and bin11_IDBA_re-assembly_contigs.fa_assembly.RAST.CDS.658 and bin11_IDBA_re-assembly_contigs.fa_assembly.RAST.CDS.1126_mRNA and bin11_IDBA_re-assembly_contigs.fa_assembly.RAST.CDS.1428 and bin11_IDBA_re-assembly_contigs.fa_assembly.RAST.CDS.647_mRNA and bin11_IDBA_re-assembly_contigs.fa_assembly.RAST.CDS.647 and bin11_IDBA_re-assembly_contigs.fa_assembly.RAST.CDS.1743 and bin11_IDBA_re-assembly_contigs.fa_assembly.RAST.CDS.181 and bin11_IDBA_re-assembly_contigs.fa_assembly.RAST.CDS.658_mRNA and bin11_IDBA_re-assembly_contigs.fa_assembly.RAST.CDS.2232_mRNA and bin11_IDBA_re-assembly_contigs.fa_assembly.RAST.CDS.1430 and bin11_IDBA_re-assembly_contigs.fa_assembly.RAST.CDS.851 and bin11_IDBA_re-assembly_contigs.fa_assembly.RAST.CDS.1235_mRNA and bin11_IDBA_re-assembly_contigs.fa_assembly.RAST.CDS.2256 and bin11_IDBA_re-assembly_contigs.fa_assembly.RAST.CDS.643 and bin11_IDBA_re-assembly_contigs.fa_assembly.RAST.CDS.2033 and bin11_IDBA_re-assembly_contigs.fa_assembly.RAST.CDS.1738_mRNA and bin11_IDBA_re-assembly_contigs.fa_assembly.RAST.CDS.444_mRNA and bin11_IDBA_re-assembly_contigs.fa_assembly.RAST.CDS.1227 and bin11_IDBA_re-assembly_contigs.fa_assembly.RAST.CDS.805_mRNA and bin11_IDBA_re-assembly_contigs.fa_assembly.RAST.CDS.324_mRNA and bin11_IDBA_re-assembly_contigs.fa_assembly.RAST.CDS.61 and bin11_IDBA_re-assembly_contigs.fa_assembly.RAST.CDS.2513 and bin11_IDBA_re-assembly_contigs.fa_assembly.RAST.CDS.279 and bin11_IDBA_re-assembly_contigs.fa_assembly.RAST.CDS.220 and bin11_IDBA_re-assembly_contigs.fa_assembly.RAST.CDS.444 and bin11_IDBA_re-assembly_contigs.fa_assembly.RAST.CDS.1583 and bin11_IDBA_re-assembly_contigs.fa_assembly.RAST.CDS.604 and bin11_IDBA_re-assembly_contigs.fa_assembly.RAST.CDS.460 and bin11_IDBA_re-assembly_contigs.fa_assembly.RAST.CDS.851_mRNA and bin11_IDBA_re-assembly_contigs.fa_assembly.RAST.CDS.669_mRNA and bin11_IDBA_re-assembly_contigs.fa_assembly.RAST.CDS.220_mRNA and bin11_IDBA_re-assembly_contigs.fa_assembly.RAST.CDS.2367 and bin11_IDBA_re-assembly_contigs.fa_assembly.RAST.CDS.1171 and bin11_IDBA_re-assembly_contigs.fa_assembly.RAST.CDS.1235 and bin11_IDBA_re-assembly_contigs.fa_assembly.RAST.CDS.2191_mRNA and bin11_IDBA_re-assembly_contigs.fa_assembly.RAST.CDS.324 and bin11_IDBA_re-assembly_contigs.fa_assembly.RAST.CDS.2461_mRNA and bin11_IDBA_re-assembly_contigs.fa_assembly.RAST.CDS.596_mRNA and bin11_IDBA_re-assembly_contigs.fa_assembly.RAST.CDS.1100 and bin11_IDBA_re-assembly_contigs.fa_assembly.RAST.CDS.805 and bin11_IDBA_re-assembly_contigs.fa_assembly.RAST.CDS.1738 and bin11_IDBA_re-assembly_contigs.fa_assembly.RAST.CDS.1428_mRNA and bin11_IDBA_re-assembly_contigs.fa_assembly.RAST.CDS.643_mRNA and bin11_IDBA_re-assembly_contigs.fa_assembly.RAST.CDS.2385 and bin11_IDBA_re-assembly_contigs.fa_assembly.RAST.CDS.288 and bin11_IDBA_re-assembly_contigs.fa_assembly.RAST.CDS.1431_mRNA and bin11_IDBA_re-assembly_contigs.fa_assembly.RAST.CDS.563 and bin11_IDBA_re-assembly_contigs.fa_assembly.RAST.CDS.596 and bin11_IDBA_re-assembly_contigs.fa_assembly.RAST.CDS.2191 and bin11_IDBA_re-assembly_contigs.fa_assembly.RAST.CDS.1126 | -
peptide-methionine:thioredoxin-disulfide S-oxidoreductase | H2O + trdox + Peptide-L-methionine <=> trdrd + Peptide-L-methionine (R)-S-oxide | cytosol | 1.8.4.12 | bin11_IDBA_re-assembly_contigs.fa_assembly.RAST.CDS.629_mRNA and bin11_IDBA_re-assembly_contigs.fa_assembly.RAST.CDS.629 | -
FACOAL170(anteiso) | ATP + CoA + fa12 => PPi + AMP + fa12coa | cytosol | 6.2.1.3 | bin11_IDBA_re-assembly_contigs.fa_assembly.RAST.CDS.778_mRNA and bin11_IDBA_re-assembly_contigs.fa_assembly.RAST.CDS.778 | -
stearoyl-UDP-glucosyltransferase (monoglucosyl) | UDP-glucose + 1,2-Diacyl-sn-glycerol dioctadecanoyl <=> UDP + Monoglucosyl-1,2 distearoylglycerol | cytosol | - | bin11_IDBA_re-assembly_contigs.fa_assembly.RAST.CDS.3028 | -
stearoyl-UDP-glucosyltransferase (diglucosyl) | UDP-glucose + Monoglucosyl-1,2 distearoylglycerol <=> UDP + Diglucosyl-1,2 distearoylglycerol | cytosol | - | bin11_IDBA_re-assembly_contigs.fa_assembly.RAST.CDS.3028 | -
isoheptadecanoyl-UDP-glucosyltransferase (monoglucosyl) | UDP-glucose + 1,2-Diisoheptadecanoyl-sn-glycerol <=> UDP + Monoglucosyl-1,2 diisoheptadecanoylglycerol | cytosol | - | bin11_IDBA_re-assembly_contigs.fa_assembly.RAST.CDS.3028 | -
isoheptadecanoyl-UDP-glucosyltransferase (diglucosyl) | UDP-glucose + Monoglucosyl-1,2 diisoheptadecanoylglycerol <=> UDP + Diglucosyl-1,2 diisoheptadecanoylglycerol | cytosol | - | bin11_IDBA_re-assembly_contigs.fa_assembly.RAST.CDS.3028 | -
gamma-glutamyltranspeptidase family protein | L-Glutamate + H+ + L-3-Cyanoalanine => H2O + CO2 + gamma-Glutamyl-3-aminopropiononitrile | cytosol | 2.3.2.2 | bin11_IDBA_re-assembly_contigs.fa_assembly.RAST.CDS.1658 | -
10-methyl-3-hydroxy-dodecanoyl-ACP hydro-lyase | 10-methyl-3-hydroxy-dodecanoyl-ACP <=> H2O + 10-methyl-trans-dodec-2-enoyl-ACP | cytosol | 4.2.1.0 | bin11_IDBA_re-assembly_contigs.fa_assembly.RAST.CDS.1541 and bin11_IDBA_re-assembly_contigs.fa_assembly.RAST.CDS.1541_mRNA | -
3-Oxooctodecanoyl-ACP:malonyl-[acyl-carrier-protein] C-acyltransferase (decarboxylating) | hexadecanoyl-acp + Malonyl-acyl-carrierprotein- => CO2 + ACP + 3-Oxooctodecanoyl-ACP | cytosol | 2.3.1.0 | bin11_IDBA_re-assembly_contigs.fa_assembly.RAST.CDS.1542_mRNA and bin11_IDBA_re-assembly_contigs.fa_assembly.RAST.CDS.1542 and bin11_IDBA_re-assembly_contigs.fa_assembly.RAST.CDS.1710 and bin11_IDBA_re-assembly_contigs.fa_assembly.RAST.CDS.1710_mRNA | -
3-Hydroxyoctodecanoyl-ACP:NADP+ oxidoreductase | NADPH + H+ + 3-Oxooctodecanoyl-ACP <=> NADP + 3-Hydroxyoctodecanoyl-ACP | cytosol | 1.1.1.0 | bin11_IDBA_re-assembly_contigs.fa_assembly.RAST.CDS.1711 | -
trans-Octodec-2-enoyl-ACP hydro-lyase | 3-Hydroxyoctodecanoyl-ACP <=> H2O + trans-Octodec-2-enoyl-ACP | cytosol | 4.2.1.0 | bin11_IDBA_re-assembly_contigs.fa_assembly.RAST.CDS.1541 and bin11_IDBA_re-assembly_contigs.fa_assembly.RAST.CDS.1541_mRNA | -
isopentadecanoyl-lipoteichoic acid synthesis (n=24), linked, N-acetylglucosamine substituted | 24 UDP-N-acetylglucosamine + Isopentadecanoyllipoteichoic acid (n=24), linked, unsubstituted <=> 24 UDP + Isopentadecanoyllipoteichoic acid (n=24), linked, N-acetyl-D-glucosamine | cytosol | 2.7.8.- | bin11_IDBA_re-assembly_contigs.fa_assembly.RAST.CDS.1562 and bin11_IDBA_re-assembly_contigs.fa_assembly.RAST.CDS.1562_mRNA | -
DNA synthesis | 0.516638 dATP + 0.516638 dGTP + 0.516638 dCTP + 0.516638 TTP => DNA + 2.06655 PPi | cytosol | - | bin11_IDBA_re-assembly_contigs.fa_assembly.RAST.CDS.1847 and bin11_IDBA_re-assembly_contigs.fa_assembly.RAST.CDS.1811 and bin11_IDBA_re-assembly_contigs.fa_assembly.RAST.CDS.1807 and bin11_IDBA_re-assembly_contigs.fa_assembly.RAST.CDS.1055 and bin11_IDBA_re-assembly_contigs.fa_assembly.RAST.CDS.1055_mRNA and bin11_IDBA_re-assembly_contigs.fa_assembly.RAST.CDS.1890_mRNA and bin11_IDBA_re-assembly_contigs.fa_assembly.RAST.CDS.1975 and bin11_IDBA_re-assembly_contigs.fa_assembly.RAST.CDS.1634_mRNA and bin11_IDBA_re-assembly_contigs.fa_assembly.RAST.CDS.19_mRNA and bin11_IDBA_re-assembly_contigs.fa_assembly.RAST.CDS.2159_mRNA and bin11_IDBA_re-assembly_contigs.fa_assembly.RAST.CDS.1970_mRNA and bin11_IDBA_re-assembly_contigs.fa_assembly.RAST.CDS.1810 and bin11_IDBA_re-assembly_contigs.fa_assembly.RAST.CDS.1287 and bin11_IDBA_re-assembly_contigs.fa_assembly.RAST.CDS.283 and bin11_IDBA_re-assembly_contigs.fa_assembly.RAST.CDS.446 and bin11_IDBA_re-assembly_contigs.fa_assembly.RAST.CDS.1363 and bin11_IDBA_re-assembly_contigs.fa_assembly.RAST.CDS.1425 and bin11_IDBA_re-assembly_contigs.fa_assembly.RAST.CDS.103_mRNA and bin11_IDBA_re-assembly_contigs.fa_assembly.RAST.CDS.1847_mRNA and bin11_IDBA_re-assembly_contigs.fa_assembly.RAST.CDS.937_mRNA and bin11_IDBA_re-assembly_contigs.fa_assembly.RAST.CDS.1634 and bin11_IDBA_re-assembly_contigs.fa_assembly.RAST.CDS.742 and bin11_IDBA_re-assembly_contigs.fa_assembly.RAST.CDS.1422_mRNA and bin11_IDBA_re-assembly_contigs.fa_assembly.RAST.CDS.1010_mRNA and bin11_IDBA_re-assembly_contigs.fa_assembly.RAST.CDS.1848 and bin11_IDBA_re-assembly_contigs.fa_assembly.RAST.CDS.1970 and bin11_IDBA_re-assembly_contigs.fa_assembly.RAST.CDS.1186 and bin11_IDBA_re-assembly_contigs.fa_assembly.RAST.CDS.446_mRNA and bin11_IDBA_re-assembly_contigs.fa_assembly.RAST.CDS.1042 and bin11_IDBA_re-assembly_contigs.fa_assembly.RAST.CDS.1848_mRNA and bin11_IDBA_re-assembly_contigs.fa_assembly.RAST.CDS.283_mRNA and bin11_IDBA_re-assembly_contigs.fa_assembly.RAST.CDS.962_mRNA and bin11_IDBA_re-assembly_contigs.fa_assembly.RAST.CDS.1363_mRNA and bin11_IDBA_re-assembly_contigs.fa_assembly.RAST.CDS.102 and bin11_IDBA_re-assembly_contigs.fa_assembly.RAST.CDS.1042_mRNA and bin11_IDBA_re-assembly_contigs.fa_assembly.RAST.CDS.1186_mRNA and bin11_IDBA_re-assembly_contigs.fa_assembly.RAST.CDS.103 and bin11_IDBA_re-assembly_contigs.fa_assembly.RAST.CDS.102_mRNA and bin11_IDBA_re-assembly_contigs.fa_assembly.RAST.CDS.1150 and bin11_IDBA_re-assembly_contigs.fa_assembly.RAST.CDS.1973 and bin11_IDBA_re-assembly_contigs.fa_assembly.RAST.CDS.2159 and bin11_IDBA_re-assembly_contigs.fa_assembly.RAST.CDS.1806 and bin11_IDBA_re-assembly_contigs.fa_assembly.RAST.CDS.1810_mRNA and bin11_IDBA_re-assembly_contigs.fa_assembly.RAST.CDS.1426_mRNA and bin11_IDBA_re-assembly_contigs.fa_assembly.RAST.CDS.962 and bin11_IDBA_re-assembly_contigs.fa_assembly.RAST.CDS.1096_mRNA and bin11_IDBA_re-assembly_contigs.fa_assembly.RAST.CDS.1889_mRNA and bin11_IDBA_re-assembly_contigs.fa_assembly.RAST.CDS.1425_mRNA and bin11_IDBA_re-assembly_contigs.fa_assembly.RAST.CDS.1973_mRNA and bin11_IDBA_re-assembly_contigs.fa_assembly.RAST.CDS.19 and bin11_IDBA_re-assembly_contigs.fa_assembly.RAST.CDS.1096 and bin11_IDBA_re-assembly_contigs.fa_assembly.RAST.CDS.1807_mRNA and bin11_IDBA_re-assembly_contigs.fa_assembly.RAST.CDS.1806_mRNA and bin11_IDBA_re-assembly_contigs.fa_assembly.RAST.CDS.2158_mRNA and bin11_IDBA_re-assembly_contigs.fa_assembly.RAST.CDS.937 and bin11_IDBA_re-assembly_contigs.fa_assembly.RAST.CDS.1422 and bin11_IDBA_re-assembly_contigs.fa_assembly.RAST.CDS.1975_mRNA and bin11_IDBA_re-assembly_contigs.fa_assembly.RAST.CDS.1889 and bin11_IDBA_re-assembly_contigs.fa_assembly.RAST.CDS.1890 and bin11_IDBA_re-assembly_contigs.fa_assembly.RAST.CDS.1150_mRNA and bin11_IDBA_re-assembly_contigs.fa_assembly.RAST.CDS.742_mRNA and bin11_IDBA_re-assembly_contigs.fa_assembly.RAST.CDS.1811_mRNA and bin11_IDBA_re-assembly_contigs.fa_assembly.RAST.CDS.1426 and bin11_IDBA_re-assembly_contigs.fa_assembly.RAST.CDS.2158 and bin11_IDBA_re-assembly_contigs.fa_assembly.RAST.CDS.1287_mRNA and bin11_IDBA_re-assembly_contigs.fa_assembly.RAST.CDS.1010 | -
FACOAL140(ISO) | ATP + CoA + fa1 => PPi + AMP + fa1coa | cytosol | 6.2.1.3 | bin11_IDBA_re-assembly_contigs.fa_assembly.RAST.CDS.778_mRNA and bin11_IDBA_re-assembly_contigs.fa_assembly.RAST.CDS.778 | -
FACOAL170(ISO) | ATP + CoA + fa11 => PPi + AMP + fa11coa | cytosol | 6.2.1.3 | bin11_IDBA_re-assembly_contigs.fa_assembly.RAST.CDS.778_mRNA and bin11_IDBA_re-assembly_contigs.fa_assembly.RAST.CDS.778 | -
isohexadecanoyl-UDP-glucosyltransferase (monoglucosyl) | UDP-glucose + 1,2-Diisohexadecanoyl-sn-glycerol <=> UDP + Monoglucosyl-1,2 diisohexadecanoylglycerol | cytosol | - | bin11_IDBA_re-assembly_contigs.fa_assembly.RAST.CDS.3028 | -
isohexadecanoyl-UDP-glucosyltransferase (diglucosyl) | UDP-glucose + Monoglucosyl-1,2 diisohexadecanoylglycerol <=> UDP + Diglucosyl-1,2 diisohexadecanoylglycerol | cytosol | - | bin11_IDBA_re-assembly_contigs.fa_assembly.RAST.CDS.3028 | -
4-methyl-3-hydroxy-hexanoyl-ACP hydro-lyase | 4-methyl-3-hydroxy-hexanoyl-ACP <=> H2O + 4-methyl-trans-hex-2-enoyl-ACP | cytosol | 4.2.1.0 | bin11_IDBA_re-assembly_contigs.fa_assembly.RAST.CDS.1541 and bin11_IDBA_re-assembly_contigs.fa_assembly.RAST.CDS.1541_mRNA | -
palmitoyl-UDP-glucosyltransferase (monoglucosyl) | UDP-glucose + 1,2-Diacyl-sn-glycerol dihexadecanoyl <=> UDP + Monoglucosyl-1,2 dipalmitoylglycerol | cytosol | - | bin11_IDBA_re-assembly_contigs.fa_assembly.RAST.CDS.3028 | -
palmitoyl-UDP-glucosyltransferase (diglucosyl) | UDP-glucose + Monoglucosyl-1,2 dipalmitoylglycerol <=> UDP + Diglucosyl-1,2 dipalmitoylglycerol | cytosol | - | bin11_IDBA_re-assembly_contigs.fa_assembly.RAST.CDS.3028 | -
stearoyl-lipoteichoic acid synthesis (n=24), linked, N-acetylglucosamine substituted | 24 UDP-N-acetylglucosamine + Stearoyllipoteichoic acid (n=24), linked, unsubstituted <=> 24 UDP + Stearoyllipoteichoic acid (n=24), linked, N-acetyl-D-glucosamine | cytosol | 2.7.8.- | bin11_IDBA_re-assembly_contigs.fa_assembly.RAST.CDS.1562 and bin11_IDBA_re-assembly_contigs.fa_assembly.RAST.CDS.1562_mRNA | -
FACOAL150(ISO) | ATP + CoA + fa3 => PPi + AMP + fa3coa | cytosol | 6.2.1.3 | bin11_IDBA_re-assembly_contigs.fa_assembly.RAST.CDS.778_mRNA and bin11_IDBA_re-assembly_contigs.fa_assembly.RAST.CDS.778 | -
anteisoheptadecanoyl-CDPdiacylglycerol:sn-glycerol-3-phosphate 3-phosphatidyltransferase | Glycerol-3-phosphate + CDP-1,2-dianteisoheptadecanoylglycerol <=> CMP + Dianteisoheptadecanoylphosphatidylglycerophosphate | cytosol | 2.7.8.5 | bin11_IDBA_re-assembly_contigs.fa_assembly.RAST.CDS.393 and bin11_IDBA_re-assembly_contigs.fa_assembly.RAST.CDS.393_mRNA | -
isohexadecanoyl-lipoteichoic acid synthesis (n=24), linked, N-acetylglucosamine substituted | 24 UDP-N-acetylglucosamine + Isohexadecanoyllipoteichoic acid (n=24), linked, unsubstituted <=> 24 UDP + Isohexadecanoyllipoteichoic acid (n=24), linked, N-acetyl-D-glucosamine | cytosol | 2.7.8.- | bin11_IDBA_re-assembly_contigs.fa_assembly.RAST.CDS.1562 and bin11_IDBA_re-assembly_contigs.fa_assembly.RAST.CDS.1562_mRNA | -
isoheptadecanoyl-CDPdiacylglycerol:sn-glycerol-3-phosphate 3-phosphatidyltransferase | Glycerol-3-phosphate + CDP-1,2-diisoheptadecanoylglycerol <=> CMP + Diisoheptadecanoylphosphatidylglycerophosphate | cytosol | 2.7.8.5 | bin11_IDBA_re-assembly_contigs.fa_assembly.RAST.CDS.393 and bin11_IDBA_re-assembly_contigs.fa_assembly.RAST.CDS.393_mRNA | -
mRNA synthesis | 0.524496 ATP + 0.644609 GTP + 0.400378 CTP + 0.432409 UTP => mRNA + 2.00189 PPi | cytosol | - | bin11_IDBA_re-assembly_contigs.fa_assembly.RAST.CDS.2231 and bin11_IDBA_re-assembly_contigs.fa_assembly.RAST.CDS.1290_mRNA and bin11_IDBA_re-assembly_contigs.fa_assembly.RAST.CDS.2032_mRNA and bin11_IDBA_re-assembly_contigs.fa_assembly.RAST.CDS.2113_mRNA and bin11_IDBA_re-assembly_contigs.fa_assembly.RAST.CDS.71 and bin11_IDBA_re-assembly_contigs.fa_assembly.RAST.CDS.1976_mRNA and bin11_IDBA_re-assembly_contigs.fa_assembly.RAST.CDS.1289 and bin11_IDBA_re-assembly_contigs.fa_assembly.RAST.CDS.71_mRNA and bin11_IDBA_re-assembly_contigs.fa_assembly.RAST.CDS.1976 and bin11_IDBA_re-assembly_contigs.fa_assembly.RAST.CDS.285_mRNA and bin11_IDBA_re-assembly_contigs.fa_assembly.RAST.CDS.3173 and bin11_IDBA_re-assembly_contigs.fa_assembly.RAST.CDS.1289_mRNA and bin11_IDBA_re-assembly_contigs.fa_assembly.RAST.CDS.1290 and bin11_IDBA_re-assembly_contigs.fa_assembly.RAST.CDS.1977 and bin11_IDBA_re-assembly_contigs.fa_assembly.RAST.CDS.3173_mRNA and bin11_IDBA_re-assembly_contigs.fa_assembly.RAST.CDS.810_mRNA and bin11_IDBA_re-assembly_contigs.fa_assembly.RAST.CDS.1346 and bin11_IDBA_re-assembly_contigs.fa_assembly.RAST.CDS.1009 and bin11_IDBA_re-assembly_contigs.fa_assembly.RAST.CDS.2231_mRNA and bin11_IDBA_re-assembly_contigs.fa_assembly.RAST.CDS.1977_mRNA and bin11_IDBA_re-assembly_contigs.fa_assembly.RAST.CDS.810 and bin11_IDBA_re-assembly_contigs.fa_assembly.RAST.CDS.2113 and bin11_IDBA_re-assembly_contigs.fa_assembly.RAST.CDS.1009_mRNA and bin11_IDBA_re-assembly_contigs.fa_assembly.RAST.CDS.2032 and bin11_IDBA_re-assembly_contigs.fa_assembly.RAST.CDS.285 and bin11_IDBA_re-assembly_contigs.fa_assembly.RAST.CDS.1346_mRNA | -
isopentadecanoyl-UDP-glucosyltransferase (monoglucosyl) | UDP-glucose + 1,2-Diisopentadecanoyl-sn-glycerol <=> UDP + Monoglucosyl-1,2 diisopentadecanoylglycerol | cytosol | - | bin11_IDBA_re-assembly_contigs.fa_assembly.RAST.CDS.3028 | -
isopentadecanoyl-UDP-glucosyltransferase (diglucosyl) | UDP-glucose + Monoglucosyl-1,2 diisopentadecanoylglycerol <=> UDP + Diglucosyl-1,2 diisopentadecanoylglycerol | cytosol | - | bin11_IDBA_re-assembly_contigs.fa_assembly.RAST.CDS.3028 | -
Nomega,Nomega'-dimethyl-L-arginine dimethylamidohydrolase | H2O + NG,NG-Dimethyl-L-arginine => Citrulline + (CH3)2NH | cytosol | 3.5.3.18 | bin11_IDBA_re-assembly_contigs.fa_assembly.RAST.CDS.2923 and bin11_IDBA_re-assembly_contigs.fa_assembly.RAST.CDS.2923_mRNA and bin11_IDBA_re-assembly_contigs.fa_assembly.RAST.CDS.1912 and bin11_IDBA_re-assembly_contigs.fa_assembly.RAST.CDS.2934 and bin11_IDBA_re-assembly_contigs.fa_assembly.RAST.CDS.2084 and bin11_IDBA_re-assembly_contigs.fa_assembly.RAST.CDS.2084_mRNA and bin11_IDBA_re-assembly_contigs.fa_assembly.RAST.CDS.3108 and bin11_IDBA_re-assembly_contigs.fa_assembly.RAST.CDS.3108_mRNA and bin11_IDBA_re-assembly_contigs.fa_assembly.RAST.CDS.2934_mRNA and bin11_IDBA_re-assembly_contigs.fa_assembly.RAST.CDS.1912_mRNA | -
myristoyl-UDP-glucosyltransferase (monoglucosyl) | UDP-glucose + 1,2-Diacyl-sn-glycerol ditetradecanoyl <=> UDP + Monoglucosyl-1,2 dimyristoylglycerol | cytosol | - | bin11_IDBA_re-assembly_contigs.fa_assembly.RAST.CDS.3028 | -
myristoyl-UDP-glucosyltransferase (diglucosyl) | UDP-glucose + Monoglucosyl-1,2 dimyristoylglycerol <=> UDP + Diglucosyl-1,2 dimyristoylglycerol | cytosol | - | bin11_IDBA_re-assembly_contigs.fa_assembly.RAST.CDS.3028 | -
myristoyl-lipoteichoic acid synthesis (n=24), linked, N-acetylglucosamine substituted | 24 UDP-N-acetylglucosamine + Myristoyllipoteichoic acid (n=24), linked, unsubstituted <=> 24 UDP + Myristoyllipoteichoic acid (n=24), linked, N-acetyl-D-glucosamine | cytosol | 2.7.8.- | bin11_IDBA_re-assembly_contigs.fa_assembly.RAST.CDS.1562 and bin11_IDBA_re-assembly_contigs.fa_assembly.RAST.CDS.1562_mRNA | -
isotetradecanoyl-CDPdiacylglycerol:sn-glycerol-3-phosphate 3-phosphatidyltransferase | Glycerol-3-phosphate + CDP-1,2-diisotetradecanoylglycerol <=> CMP + Diisotetradecanoylphosphatidylglycerophosphate | cytosol | 2.7.8.5 | bin11_IDBA_re-assembly_contigs.fa_assembly.RAST.CDS.393 and bin11_IDBA_re-assembly_contigs.fa_assembly.RAST.CDS.393_mRNA | -
isotetradecanoyl-lipoteichoic acid synthesis (n=24), linked, N-acetylglucosamine substituted | 24 UDP-N-acetylglucosamine + Isotetradecanoyllipoteichoic acid (n=24), linked, unsubstituted <=> 24 UDP + Isotetradecanoyllipoteichoic acid (n=24), linked, N-acetyl-D-glucosamine | cytosol | 2.7.8.- | bin11_IDBA_re-assembly_contigs.fa_assembly.RAST.CDS.1562 and bin11_IDBA_re-assembly_contigs.fa_assembly.RAST.CDS.1562_mRNA | -
hydrogen:ferredoxin oxidoreductase | 2 H+ + 2 Reducedferredoxin <=> 2 Oxidizedferredoxin + H2 | cytosol | 1.12.7.2, 1.12.99.- | bin11_IDBA_re-assembly_contigs.fa_assembly.RAST.CDS.1829_mRNA and bin11_IDBA_re-assembly_contigs.fa_assembly.RAST.CDS.1829 and bin11_IDBA_re-assembly_contigs.fa_assembly.RAST.CDS.1751 and bin11_IDBA_re-assembly_contigs.fa_assembly.RAST.CDS.1751_mRNA | -
proline oxidase | L-Proline + Ubiquinone-8 => H+ + 1-Pyrroline-5-carboxylate + Ubiquinol-8 | cytosol | 1.5.1.2 | bin11_IDBA_re-assembly_contigs.fa_assembly.RAST.CDS.3074 | -
trans,trans,cis-geranylgeranyl-diphosphate:isopentenyl-diphosphategeranylgeranylcistransferase | Isopentenyldiphosphate + trans,trans,cis-Geranylgeranyl diphosphate => PPi + H+ + ditrans,dicis-Pentaprenyl diphosphate | cytosol | 2.5.1.-, 2.5.1.31 | bin11_IDBA_re-assembly_contigs.fa_assembly.RAST.CDS.748 and bin11_IDBA_re-assembly_contigs.fa_assembly.RAST.CDS.748_mRNA | -
ditrans,dicis-pentaprenyl-diphosphate:isopentenyl-diphosphatepentaprenylcistransferase | Isopentenyldiphosphate + ditrans,dicis-Pentaprenyl diphosphate => PPi + H+ + ditrans,tricis-Hexaprenyl diphosphate | cytosol | 2.5.1.-, 2.5.1.31 | bin11_IDBA_re-assembly_contigs.fa_assembly.RAST.CDS.748 and bin11_IDBA_re-assembly_contigs.fa_assembly.RAST.CDS.748_mRNA | -
ditrans,tricis-hexaprenyl-diphosphate:isopentenyl-diphosphatehexaprenylcistransferase | Isopentenyldiphosphate + ditrans,tricis-Hexaprenyl diphosphate => PPi + H+ + ditrans,tetracis-Heptaprenyl diphosphate | cytosol | 2.5.1.-, 2.5.1.31 | bin11_IDBA_re-assembly_contigs.fa_assembly.RAST.CDS.748 and bin11_IDBA_re-assembly_contigs.fa_assembly.RAST.CDS.748_mRNA | -
ditrans,tetracis-heptaprenyl-diphosphate:isopentenyl-diphosphateheptaprenylcistransferase | Isopentenyldiphosphate + ditrans,tetracis-Heptaprenyl diphosphate => PPi + H+ + ditrans,pentacis-Octaprenyl diphosphate | cytosol | 2.5.1.-, 2.5.1.31 | bin11_IDBA_re-assembly_contigs.fa_assembly.RAST.CDS.748 and bin11_IDBA_re-assembly_contigs.fa_assembly.RAST.CDS.748_mRNA | -
ditrans,pentacis-octaprenyl-diphosphate:isopentenyl-diphosphateoctaprenylcistransferase | Isopentenyldiphosphate + ditrans,pentacis-Octaprenyl diphosphate => PPi + H+ + ditrans,hexacis-Nonaprenyl diphosphate | cytosol | 2.5.1.-, 2.5.1.31 | bin11_IDBA_re-assembly_contigs.fa_assembly.RAST.CDS.748 and bin11_IDBA_re-assembly_contigs.fa_assembly.RAST.CDS.748_mRNA | -
ditrans,hexacis-nonaprenyl-diphosphate:isopentenyl-diphosphatenonaprenylcistransferase | Isopentenyldiphosphate + ditrans,hexacis-Nonaprenyl diphosphate => PPi + H+ + all trans Decaprenyl diphosphate | cytosol | 2.5.1.-, 2.5.1.31 | bin11_IDBA_re-assembly_contigs.fa_assembly.RAST.CDS.748 and bin11_IDBA_re-assembly_contigs.fa_assembly.RAST.CDS.748_mRNA | -
di-trans,poly-cis-decaprenyl-diphosphate:isopentenyl-diphosphate undecaprenylcistransferase | Isopentenyldiphosphate + all trans Decaprenyl diphosphate => PPi + H+ + Bactoprenyl diphosphate | cytosol | 2.5.1.-, 2.5.1.31 | bin11_IDBA_re-assembly_contigs.fa_assembly.RAST.CDS.748 and bin11_IDBA_re-assembly_contigs.fa_assembly.RAST.CDS.748_mRNA | -
rxn04132 | H2O + 5-Hydroxyisourate => CO2 + H+ + (R)-Allantoin | cytosol | - | - | -
rxn04133 | H2O + 5-Hydroxyisourate => CO2 + H+ + Allantoin | cytosol | - | - | -
RXN-13329 | NH3 + Glyoxalate => H2O + Iminoglycine | cytosol | - | - | -
rxn12008 | Isopentenyldiphosphate + all-trans-Heptaprenyl diphosphate => Farnesylfarnesylgeraniol + PPi + H+ | cytosol | 2.5.1.- | - | -
stearoyl-cardiolipin synthase | 2 Phosphatidylglycerol dioctadecanoyl => Glycerol + Stearoylcardiolipin (B. subtilis) | cytosol | - | - | -
stearoyl-1-acylglycerol-3-phosphate O-acyltransferase | H+ + strcoa + 1-octadecanoyl-sn-glycerol 3-phosphate => 1,2-dioctadecanoyl-sn-glycerol 3-phosphate + CoA | cytosol | 2.3.1.51 | - | -
Uridine triphosphate:AMP phosphotransferase | AMP + UTP + H+ => ADP + UDP | cytosol | 2.7.4.10 | - | -
glycerol-3-phosphate: acyl-coa acyltransferase (16:0) | H+ + Glycerol-3-phosphate + Palmitoyl-CoA => CoA + 1-hexadecanoyl-sn-glycerol 3-phosphate | cytosol | 2.3.1.15 | - | -
(S)-2-Aceto-2-hydroxybutanoate pyruvate-lyase (carboxylating) | 2-Oxobutyrate + 2-Hydroxyethyl-ThPP => TPP + 2-Aceto-2-hydroxybutanoate | cytosol | 2.2.1.6 | - | -